# Cardiolipin Biosynthesis CL(8:0/16:0/18:0/22:0) (SMP0684196)

Organism: Rattus norvegicus
Category: Metabolite Pathway / Metabolic
Propagated by homology from SMP0234419

## Summary
Cardiolipin (CL) is an important component of the inner mitochondrial membrane where it constitutes about 20% of the total lipid composition. It is essential for the optimal function of numerous enzymes that are involved in mitochondrial energy metabolism (Wikipedia). Cardiolipin biosynthesis occurs mainly in the mitochondria, but there also exists an alternative synthesis route for CDP-diacylglycerol that takes place in the endoplasmic reticulum. This second route may supplement this pathway. All membrane-localized enzymes are coloured dark green in the image. First, dihydroxyacetone phosphate (or glycerone phosphate) from glycolysis is used by the cytosolic enzyme glycerol-3-phosphate dehydrogenase [NAD(+)] to synthesize sn-glycerol 3-phosphate. Second, the mitochondrial outer membrane enzyme glycerol-3-phosphate acyltransferase esterifies an acyl-group to the sn-1 position of sn-glycerol 3-phosphate to form 1-acyl-sn-glycerol 3-phosphate (lysophosphatidic acid or LPA). Third, the enzyme 1-acyl-sn-glycerol-3-phosphate acyltransferase converts LPA into phosphatidic acid (PA or 1,2-diacyl-sn-glycerol 3-phosphate) by esterifying an acyl-group to the sn-2 position of the glycerol backbone. PA is then transferred to the inner mitochondrial membrane to continue cardiolipin synthesis. Fourth, magnesium-dependent phosphatidate cytidylyltransferase catalyzes the conversion of PA into CDP-diacylglycerol. Fifth, CDP-diacylglycerol--glycerol-3-phosphate 3-phosphatidyltransferase synthesizes phosphatidylglycerophosphate (PGP). Sixth, phosphatidylglycerophosphatase and protein-tyrosine phosphatase dephosphorylates PGP to form phosphatidylglycerol (PG). Last, cardiolipin synthase catalyzes the synthesis of cardiolipin by transferring a phosphatidyl group from a second CDP-diacylglycerol to PG. It requires a divalent metal cation cofactor.

## References
PMID 15057822, PMID 22673903, PMID 15489334, PMID 15632090